TCA Cycle in Pseudomonas aeruginosa PAO1
Subsystem of Pseudomonas_aeruginosa_PAO1_SEED_model (yw595/SEED), a genome-scale metabolic model of Pseudomonas aeruginosa PAO1. It holds 14 reactions and 18 genes.

reaction | equation | compartment | EC | gene rule | PMID
(S)-Malate hydro-lyase | L-Malate <-> H2O + Fumarate | cytosol | 4.2.1.2 | (peg.4333) or (peg.4470) or (peg.855) | -
Succinate:CoA ligase (ADP-forming) | ATP + CoA + Succinate <-> ADP + Phosphate + Succinyl-CoA | cytosol | 6.2.1.5 | peg.1589 and peg.1590 | -
succinyl-CoA:enzyme N6-(dihydrolipoyl)lysine S-succinyltransferase | Succinyl-CoA + Dihydrolipoamide <-> CoA + S-Succinyldihydrolipoamide | cytosol | 2.3.1.61 | peg.1587 | -
3-Carboxy-1-hydroxypropyl-ThPP:lipoamde | Lipoamide + 3-Carboxy-1-hydroxypropyl-ThPP <-> TPP + S-Succinyldihydrolipoamide | cytosol | 1.2.4.2 | peg.1586 | -
2-Oxoglutarate:Thiamin diphosphate 2-oxidoreductase(decarboxylating | 2-Oxoglutarate + TPP + H+ -> CO2 + 3-Carboxy-1-hydroxypropyl-ThPP | cytosol | 1.2.4.2 | peg.1586 | -
Dihydrolipoamide:NAD+ oxidoreductase | NAD + Dihydrolipoamide <-> NADH + H+ + Lipoamide | cytosol | 1.8.1.4 | (peg.1588) or (peg.2250) or (peg.4826) | -
(S)-Malate:(acceptor) oxidoreductase | FAD + L-Malate <-> Oxaloacetate + FADH2 | cytosol | 1.1.99.16 | (peg.3452) or (peg.4640) | -
Citrate oxaloacetate-lyase ((pro-3S)-CH2COO- -> acetyl-CoA) | H2O + Acetyl-CoA + Oxaloacetate -> CoA + H+ + Citrate | cytosol | 2.3.3.3 | peg.1581 | -
citrate hydro-lyase | Citrate <-> Isocitrate | cytosol | 4.2.1.3 | (peg.1563) or (peg.1788) | -
Isocitrate:NADP+ oxidoreductase (decarboxylating) | NADP + Isocitrate <-> NADPH + H+ + Oxalosuccinate | cytosol | 1.1.1.42 | peg.2623 and peg.2624 | -
Oxalosuccinate:NADP+ oxidoreductase (decarboxylating) | H+ + Oxalosuccinate -> CO2 + 2-Oxoglutarate | cytosol | 1.1.1.42 | peg.2623 and peg.2624 | -
isocitrate hydro-lyase | Isocitrate <-> H2O + cis-Aconitate | cytosol | 4.2.1.3 | peg.1788 | -
citrate hydro-lyase | Citrate <-> H2O + cis-Aconitate | cytosol | 4.2.1.3 | peg.1788 | -
Citrate oxaloacetate-lyase ((pro-3S)-CH2COO- -->acetate) | Citrate <-> Acetate + Oxaloacetate | cytosol | 4.1.3.6 | peg.884 | -

Genes: peg.2623, peg.2624, peg.1563, peg.1788, peg.4333, peg.4470, peg.855, peg.1581, peg.1589, peg.1590, peg.884, peg.1588, peg.2250, peg.4826, peg.3452, peg.4640, peg.1587, peg.1586